Sesquiterpenoid and triterpenoid biosynthesis in Staphylococcus lugdunensis (strain HKU09-01)
Subsystem of Path2Models BMID000000141211, a genome-scale metabolic model of Staphylococcus lugdunensis (strain HKU09-01). It holds 2 reactions and 2 genes.
The model assigns no subsystems; reactions are grouped by the KEGG pathway of their KEGG reaction, so a group may be only a fragment of its pathway. Arrows are two-way because the pipeline did not curate directions.

- 2 Farnesyl diphosphate ⇌ diphosphate(3-) + presqualene diphosphate in the intracellular. farnesyl-diphosphate:farnesyl-diphosphate farnesyltransferase (EC 2.5.1.-, 2.5.1.103, 2.5.1.21, 2.5.1.96), encoded by SLGD_00187 or MetaCyc_GHG4_187_MONOMER.
- H(+) + (2E,6E)-farnesal + NADPH ⇌ (2E,6E)-farnesol + NADP(+) in the intracellular. 2-trans,6-trans-farnesol:NADP+ 1-oxidoreductase (EC 1.1.1.216), no gene assigned.

Genes: SLGD_00187, MetaCyc_GHG4_187_MONOMER